Cardiolipin Biosynthesis CL(a-15:0/a-15:0/i-16:0/i-17:0) (SMP0414210)

Organism: Mus musculus
Category: Metabolite Pathway / Metabolic

Description
Cardiolipin (CL) is an important component of the inner mitochondrial membrane where it constitutes about 20% of the total lipid composition. It is essential for the optimal function of numerous enzymes that are involved in mitochondrial energy metabolism (Wikipedia). Cardiolipin biosynthesis occurs mainly in the mitochondria, but there also exists an alternative synthesis route for CDP-diacylglycerol that takes place in the endoplasmic reticulum. This second route may supplement this pathway. All membrane-localized enzymes are coloured dark green in the image. First, dihydroxyacetone phosphate (or glycerone phosphate) from glycolysis is used by the cytosolic enzyme glycerol-3-phosphate dehydrogenase [NAD(+)] to synthesize sn-glycerol 3-phosphate. Second, the mitochondrial outer membrane enzyme glycerol-3-phosphate acyltransferase esterifies an acyl-group to the sn-1 position of sn-glycerol 3-phosphate to form 1-acyl-sn-glycerol 3-phosphate (lysophosphatidic acid or LPA). Third, the enzyme 1-acyl-sn-glycerol-3-phosphate acyltransferase converts LPA into phosphatidic acid (PA or 1,2-diacyl-sn-glycerol 3-phosphate) by esterifying an acyl-group to the sn-2 position of the glycerol backbone. PA is then transferred to the inner mitochondrial membrane to continue cardiolipin synthesis. Fourth, magnesium-dependent phosphatidate cytidylyltransferase catalyzes the conversion of PA into CDP-diacylglycerol. Fifth, CDP-diacylglycerol--glycerol-3-phosphate 3-phosphatidyltransferase synthesizes phosphatidylglycerophosphate (PGP). Sixth, phosphatidylglycerophosphatase and protein-tyrosine phosphatase dephosphorylates PGP to form phosphatidylglycerol (PG). Last, cardiolipin synthase catalyzes the synthesis of cardiolipin by transferring a phosphatidyl group from a second CDP-diacylglycerol to PG. It requires a divalent metal cation cofactor.

References
PMID 3027100, PMID 3755721, PMID 3015943, PMID 1721057, PMID 16682971, PMID 16141072